Arginine and proline metabolism in an organism or community that the file does not name
Subsystem of E. coli iJR904 (bioasp/meneco-pp), a genome-scale metabolic model of an organism or community that the file does not name. It holds 32 reactions.
The model file names no subsystems; reactions are grouped by the subsystem or pathway that their identifiers have in BiGG, VMH, KEGG or MetaCyc, so a group may be only a fragment of its pathway.

reaction | equation | compartment | EC | gene rule | PMID
Acetylornithine deacetylase | N2-Acetyl-L-ornithine + H2O → Acetate + Ornithine | cytosol | 3.5.1.14, 3.5.1.16 | - | -
Ornithine Decarboxylase | H+ + Ornithine → Putrescine + CO2 | cytosol | 4.1.1.17 | - | -
Putrescine Transaminase | 2-Oxoglutarate + Putrescine → glu-L + 4-Aminobutanal | cytosol | 2.6.1.29, 2.6.1.82 | - | -
Aminobutyraldehyde dehydrogenase | 4-Aminobutanal + H2O + NAD+ → 2 H+ + 4-Aminobutanoate + NADH | cytosol | 1.2.1.-, 1.2.1.19, 1.2.1.3 | - | -
N-acetylglutamate synthase | Acetyl-CoA + glu-L → H+ + N-Acetyl-L-glutamate + CoA | cytosol | 2.3.1.1 | - | -
Acetylglutamate kinase | N-Acetyl-L-glutamate + ATP C10H12N5O13P3 → ADP C10H12N5O10P2 + N-Acetyl-L-glutamyl 5-phosphate | cytosol | 2.7.2.8 | - | -
Acetylornithine transaminase | N2-Acetyl-L-ornithine + 2-Oxoglutarate ⇌ glu-L + N-Acetyl-L-glutamate 5-semialdehyde | cytosol | 2.6.1.11 | - | -
N-acetylornithine deacetylase | N-Acetyl-L-glutamate 5-semialdehyde + H2O → L-Glutamate 5-semialdehyde + Acetate | cytosol | - | - | -
L-glutamate 5-semialdehyde dehydratase (spontaneous) | L-Glutamate 5-semialdehyde → H+ + H2O + 1-Pyrroline-5-carboxylate | cytosol | - | - | -
Pyrroline-5-carboxylate reductase | 1-Pyrroline-5-carboxylate + 2 H+ + NADPH → pro-L + NADP+ | cytosol | 1.5.1.2 | - | -
Glutamate 5-kinase | ATP C10H12N5O13P3 + glu-L → ADP C10H12N5O10P2 + L-Glutamate 5-phosphate | cytosol | 2.7.2.11 | - | -
ADMDCr | S-Adenosyl-L-methionine + H+ ⇌ CO2 + S-Adenosylmethioninamine | cytosol | - | - | -
Argininosuccinate synthase | asp-L + ATP C10H12N5O13P3 + citr-L → H+ + Diphosphate + N(omega)-(L-Arginino)succinate + AMP C10H12N5O7P | cytosol | 6.3.4.5 | - | -
Argininosuccinate lyase | N(omega)-(L-Arginino)succinate ⇌ arg-L + Fumarate | cytosol | 4.3.2.1 | - | -
Arginine decarboxylase | arg-L + H+ → CO2 + Agmatine | cytosol | 4.1.1.19 | - | -
Agmatinase | Agmatine + H2O → Urea CH4N2O + Putrescine | cytosol | 3.5.3.11 | - | -
Arginine succinyltransferase | arg-L + Succinyl-CoA → N2-Succinyl-L-arginine + H+ + CoA | cytosol | 2.3.1.109 | - | -
Succinylarginine dihydrolase | 2 H2O + 2 H+ + N2-Succinyl-L-arginine → N2-Succinyl-L-ornithine + CO2 + 2 Ammonium | cytosol | 3.5.3.23 | - | -
Succinylornithine transaminase | 2-Oxoglutarate + N2-Succinyl-L-ornithine → glu-L + N2-Succinyl-L-glutamate 5-semialdehyde | cytosol | 2.6.1.81 | - | -
Succinylglutamic semialdehyde dehydrogenase | H2O + NAD+ + N2-Succinyl-L-glutamate 5-semialdehyde → 2 H+ + N2-Succinyl-L-glutamate + NADH | cytosol | 1.2.1.71 | - | -
CBMK | ATP C10H12N5O13P3 + CO2 + Ammonium → ADP C10H12N5O10P2 + 2 H+ + Carbamoyl phosphate | cytosol | - | - | -
Carbamoyl-phosphate synthase (glutamine-hydrolysing) | 2 ATP C10H12N5O13P3 + gln-L + H2O + Bicarbonate → 2 ADP C10H12N5O10P2 + 2 H+ + glu-L + Carbamoyl phosphate + Phosphate | cytosol | 6.3.5.5 | - | -
Methylthioadenosine nucleosidase | 5-Methylthioadenosine + H2O → Adenine + 5-Methylthio-D-ribose | cytosol | 3.2.2.16, 3.2.2.9 | - | -
5-methylthioribose kinase | 5-Methylthio-D-ribose + ATP C10H12N5O13P3 → ADP C10H12N5O10P2 + H+ + 5-Methylthio-5-deoxy-D-ribose 1-phosphate | cytosol | 2.7.1.100 | - | -
5-methylthioribose-1-phosphate isomerase | 5-Methylthio-5-deoxy-D-ribose 1-phosphate ⇌ 5-Methylthio-5-deoxy-D-ribulose 1-phosphate | cytosol | 5.3.1.23 | - | -
5-Methylthio-5-deoxy-D-ribulose 1-phosphate dehydratase | 5-Methylthio-5-deoxy-D-ribulose 1-phosphate → H2O + 2,3-diketo-5-methylthio-1-phosphopentane | cytosol | 4.2.1.109 | - | -
2,3-diketo-5-methylthio-1-phosphopentane degradation reaction | 2,3-diketo-5-methylthio-1-phosphopentane + H2O + O2 → 2 H+ + 2-keto-4-methylthiobutyrate + Phosphate + Formate | cytosol | - | - | -
2 3 diketo 5 methylthio 1 phosphopentane degradation reaction | 2,3-diketo-5-methylthio-1-phosphopentane + 3 H2O → 6 H+ + 2-keto-4-methylthiobutyrate + Phosphate + Formate | cytosol | - | - | -
Succinate-semialdehyde dehydrogenase (NADP) | H2O + NADP+ + Succinic semialdehyde → Succinate + 2 H+ + NADPH | cytosol | 1.2.1.16, 1.2.1.79 | - | -
Glutathionylspermidine amidase | Glutathionylspermidine + H2O → Reduced glutathione + Spermidine | cytosol | 3.5.1.-, 3.5.1.78 | - | -
Glutathionylspermidine synthetase | ATP C10H12N5O13P3 + Reduced glutathione + Spermidine → ADP C10H12N5O10P2 + H+ + Glutathionylspermidine + Phosphate | cytosol | 6.3.1.8, 6.3.1.9 | - | -
Spermidine acetyltransferase (N8) | Acetyl-CoA + Spermidine → H+ + N8-Acetylspermidine + CoA | cytosol | 2.3.1.57, 2.6.1.29 | - | -